Arginine and proline metabolism in Helicobacter pylori (strain 35A)
Subsystem of Path2Models BMID000000142135, a genome-scale metabolic model of Helicobacter pylori (strain 35A). It holds 29 reactions and 15 genes.
The model assigns no subsystems; reactions are grouped by the KEGG pathway of their KEGG reaction, so a group may be only a fragment of its pathway. Arrows are two-way because the pipeline did not curate directions.

- H(+) + L-glutamine zwitterion + ADP + phosphate <=> NH4(+) + ATP + L-glutamate in the intracellular. L-Glutamate:ammonia ligase (ADP-forming) (EC 6.3.1.2), encoded by HMPREF4655_21093.
- H2O + NADP(+) + L-glutamate <=> H(+) + NH4(+) + 2-oxoglutarate + NADPH in the intracellular. L-Glutamate:NADP+ oxidoreductase (deaminating) (EC 1.4.1.13, 1.4.1.2, 1.4.1.3, 1.4.1.4), encoded by HMPREF4655_21265 or HMPREF4655_20926.
- 2-oxoglutarate + 4-hydroxy-L-glutamate(1-) <=> L-glutamate + D-4-hydroxy-2-oxoglutarate in the intracellular. L-erythro-4-hydroxyglutamate:2-oxoglutarate aminotransferase (EC 2.6.1.1, 2.6.1.23), encoded by HMPREF4655_20926.
- pyruvate + glyoxylate <=> D-4-hydroxy-2-oxoglutarate in the intracellular. D-4-Hydroxy-2-oxoglutarate glyoxylate-lyase (EC 4.1.1.3, 4.1.2.14, 4.1.3.16), encoded by HMPREF4655_21288.
- 4-hydroxy-L-glutamate(1-) + oxaloacetate <=> D-4-hydroxy-2-oxoglutarate + D-aspartate(1-) in the intracellular. D-Aspartate:2-oxoglutarate aminotransferase (EC 2.6.1.21), encoded by HMPREF4655_20926.
- 2 H2O + (S)-1-pyrroline-5-carboxylate + NAD(+) <=> H(+) + NADH(2-) + L-glutamate in the intracellular. (S)-1-pyrroline-5-carboxylate:NAD+ oxidoreductase (EC 1.5.1.-, 1.5.1.12), encoded by HMPREF4655_20277.
- 2 H2O + (S)-1-pyrroline-5-carboxylate + NADP(+) <=> H(+) + NADPH + L-glutamate in the intracellular. (S)-1-pyrroline-5-carboxylate:NADP+ oxidoreductase (EC 1.5.1.12), encoded by HMPREF4655_20277.
- H2O + L-glutamic 5-semialdehyde zwitterion + NAD(+) <=> 2 H(+) + NADH(2-) + L-glutamate in the intracellular. L-Glutamate 5-semialdehyde:NAD+ oxidoreductase (EC 1.5.1.12), encoded by HMPREF4655_20277.
- H2O + NAD(+) + L-glutamate <=> H(+) + NADH(2-) + NH4(+) + 2-oxoglutarate in the intracellular. L-glutamate:NAD+ oxidoreductase (deaminating) (EC 1.4.1.2, 1.4.1.3, 1.4.1.4), encoded by HMPREF4655_21265 or HMPREF4655_20926.
- H(+) + H(+) + NADH(2-) + (S)-1-pyrroline-5-carboxylate <=> L-proline + NAD(+) in the intracellular. L-Proline:NAD+ 5-oxidoreductase (EC 1.5.1.2, 1.5.99.8), encoded by HMPREF4655_21347 or HMPREF4655_20277.
- H(+) + H(+) + NADH(2-) + 1-pyrroline-3-hydroxy-5-carboxylate <=> NAD(+) + trans-4-hydroxy-L-proline zwitterion in the intracellular. trans-4-Hydroxy-L-proline:NAD+ 5-oxidoreductase (EC 1.5.1.12, 1.5.1.2), encoded by HMPREF4655_21347.
- H(+) + H(+) + NADPH + 1-pyrroline-3-hydroxy-5-carboxylate <=> NADP(+) + trans-4-hydroxy-L-proline zwitterion in the intracellular. trans-4-Hydroxy-L-proline:NADP+ 5-oxidoreductase (EC 1.5.1.12, 1.5.1.2), encoded by HMPREF4655_21347.
- H(+) + FADH2 + 1-pyrroline-3-hydroxy-5-carboxylate <=> trans-4-hydroxy-L-proline zwitterion + FAD in the intracellular. trans-4-Hydroxy-L-proline:(acceptor) oxidoreductase (EC 1.5.-.-, 1.5.1.12, 1.5.99.8), encoded by HMPREF4655_21347.
- 2 H(+) + (S)-1-pyrroline-5-carboxylate + NADPH <=> L-proline + NADP(+) in the intracellular. L-Proline:NADP+ 5-oxidoreductase (EC 1.5.1.2), encoded by HMPREF4655_21347 or HMPREF4655_20277.
- 2 H2O + NADP(+) + 1-pyrroline-3-hydroxy-5-carboxylate <=> H(+) + 4-hydroxy-L-glutamate(1-) + NADPH in the intracellular. L-1-Pyrroline-3-hydroxy-5-carboxylate:NADP+ oxidoreductase (EC 1.5.1.12), encoded by HMPREF4655_20277.
- 2 H2O + NAD(+) + 1-pyrroline-3-hydroxy-5-carboxylate <=> H(+) + NADH(2-) + 4-hydroxy-L-glutamate(1-) in the intracellular. L-1-Pyrroline-3-hydroxy-5-carboxylate:NAD+ oxidoreductase (EC 1.5.1.-, 1.5.1.12), encoded by HMPREF4655_20277.
- H2O + L-4-hydroxyglutamate semialdehyde + NAD(+) <=> 2 H(+) + NADH(2-) + 4-hydroxy-L-glutamate(1-) in the intracellular. L-erythro-4-Hydroxyglutamate:NAD+ oxidoreductase (EC 1.5.1.12, 1.5.99.8), encoded by HMPREF4655_20277.
- H(+) + AH2 + (S)-1-pyrroline-5-carboxylate <=> L-proline + an oxidized electron acceptor in the intracellular. L-proline:(acceptor) oxidoreductase (EC 1.5.99.8), encoded by HMPREF4655_20277 or HMPREF4655_21347.
- 2 H(+) + urea + H2O <=> CO(2) + 2 NH4(+) in the intracellular. Urea amidohydrolase (EC 3.5.1.5), encoded by HMPREF4655_20299 or HMPREF4655_20300.
- H(+) + L-argininium(1+) <=> CO(2) + agmatinium(2+) in the intracellular. L-arginine carboxy-lyase (agmatine-forming) (EC 4.1.1.19), encoded by HMPREF4655_21222.
- 2 H(+) + N-carbamoylputrescinium(1+) + H2O <=> putrescine + CO(2) + NH4(+) in the intracellular. N-Carbamoylputrescine amidohydrolase (EC 3.5.1.53), encoded by HMPREF4655_20843.
- H(+) + carboxyspermidine <=> spermidine(3+) + CO(2) in the intracellular. carboxyspermidine carboxy-lyase (spermidine-forming) (EC 4.1.1.-, 4.1.1.96), encoded by HMPREF4655_20224.
- H(+) + carboxynorspermidine <=> CO(2) + bis(3-azaniumylpropyl)azanium in the intracellular. carboxynorspermidine carboxy-lyase (norspermidine-forming) (EC 4.1.1.-, 4.1.1.96), encoded by HMPREF4655_20224.
- H(+) + spermidine(3+) + 5'-S-methyl-5'-thioadenosine <=> putrescine + S-adenosylmethioninaminium in the intracellular. S-adenosylmethioninamine:putrescine 3-aminopropyltransferase (EC 2.5.1.16), encoded by HMPREF4655_20763.
- H(+) + 5'-S-methyl-5'-thioadenosine + spermine(4+) <=> spermidine(3+) + S-adenosylmethioninaminium in the intracellular. S-adenosylmethioninamine:spermidine 3-aminopropyltransferase (EC 2.5.1.16, 2.5.1.22), encoded by HMPREF4655_20763.
- H2O + 4-guanidiniumylbutanamide(1+) <=> 4-guanidinobutanoic acid zwitterion + NH4(+) in the intracellular. 4-Guanidinobutanamide amidohydrolase (EC 3.5.1.4), encoded by HMPREF4655_20537.
- H2O + L-glutamine zwitterion <=> NH4(+) + L-glutamate in the intracellular. L-Glutamine amidohydrolase (EC 1.4.1.13, 1.4.7.1, 3.5.1.2, 3.5.1.38, 4.3.3.6, 6.3.5.4, 6.3.5.5), encoded by HMPREF4655_21093.
- H2O + L-argininium(1+) <=> L-ornithinium(1+) + urea in the intracellular. L-Arginine amidinohydrolase (EC 3.5.3.1), encoded by HMPREF4655_20134.
- 2 H(+) + N-carbamoylsarcosinate + ADP + phosphate <=> N-methylhydantoin + 2 H2O + ATP in the intracellular. N-Methylimidazolidine-2,4-dione amidohydrolase (ATP-hydrolysing) (EC 3.5.2.14), encoded by HMPREF4655_20907.

Genes: HMPREF4655_20299, HMPREF4655_20300, HMPREF4655_21265, HMPREF4655_20926, HMPREF4655_21093, HMPREF4655_20277, HMPREF4655_20763, HMPREF4655_20134, HMPREF4655_21347, HMPREF4655_21288, HMPREF4655_20907, HMPREF4655_20537, HMPREF4655_21222, HMPREF4655_20843, HMPREF4655_20224